One subsystem of Pseudomonas_E_qingdaonensis_S5_bc5_testmultiplegenomes (TheMEMOLab/SalmonMicrobialGenomeAtlas_SMGA), a genome-scale metabolic model of an organism or community that the file does not name: 6 reactions and 8 genes.

- L-alanine + H+ + Pimeloyl-CoA ⇌ 8-Amino-7-oxononanoate + CO2 + CoA in the cytosol. 8-amino-7-oxononanoate synthase (EC 2.3.1.47), encoded by Pseudomonas_E_qingdaonensis_S5_bc5__testmultiplegenomes.RAST.CDS.4669.
- 8-Amino-7-oxononanoate + S-Adenosyl-L-methionine ⇌ S-Adenosyl-4-methylthio-2-oxobutanoate + 7,8-Diaminononanoate in the cytosol. adenosylmethionine-8-amino-7-oxononanoate transaminase (EC 2.6.1.62), encoded by Pseudomonas_E_qingdaonensis_S5_bc5__testmultiplegenomes.RAST.CDS.5758 or Pseudomonas_E_qingdaonensis_S5_bc5__testmultiplegenomes.RAST.CDS.2759.
- ATP + CO2 + 7,8-Diaminononanoate → ADP + Dethiobiotin + 3 H+ + phosphate in the cytosol. dethiobiotin synthase (EC 6.3.3.3), encoded by Pseudomonas_E_qingdaonensis_S5_bc5__testmultiplegenomes.RAST.CDS.4666.
- Biotinyl-5-AMP + Diphosphate → ATP + Biotin + H+ in the cytosol. biotin-[acetyl-CoA-carboxylase] ligase, irreversible, encoded by Pseudomonas_E_qingdaonensis_S5_bc5__testmultiplegenomes.RAST.CDS.4568.
- Apocarboxylase (Lys residue) + Biotinyl-5-AMP → AMP + Holocarboxylase (biotin covalent bound to Lys residue of apoC) + H+ in the cytosol. Holocarboxylase Synthestase (Biotin Protein Ligase), encoded by Pseudomonas_E_qingdaonensis_S5_bc5__testmultiplegenomes.RAST.CDS.4568.
- Holocarboxylase (biotin covalent bound to Lys residue of apoC) + ATP + Bicarbonate → ADP + Carboxybiotin-carboxyl-carrier protein + H+ + phosphate in the cytosol. biotin-carboxyl-carrier-protein:carbon-dioxide ligase (ADP-forming), encoded by Pseudomonas_E_qingdaonensis_S5_bc5__testmultiplegenomes.RAST.CDS.4568 and Pseudomonas_E_qingdaonensis_S5_bc5__testmultiplegenomes.RAST.CDS.5989 and (Pseudomonas_E_qingdaonensis_S5_bc5__testmultiplegenomes.RAST.CDS.5987 or Pseudomonas_E_qingdaonensis_S5_bc5__testmultiplegenomes.RAST.CDS.5988).

Genes: Pseudomonas_E_qingdaonensis_S5_bc5__testmultiplegenomes.RAST.CDS.5758, Pseudomonas_E_qingdaonensis_S5_bc5__testmultiplegenomes.RAST.CDS.2759, Pseudomonas_E_qingdaonensis_S5_bc5__testmultiplegenomes.RAST.CDS.4669, Pseudomonas_E_qingdaonensis_S5_bc5__testmultiplegenomes.RAST.CDS.4568, Pseudomonas_E_qingdaonensis_S5_bc5__testmultiplegenomes.RAST.CDS.5989, Pseudomonas_E_qingdaonensis_S5_bc5__testmultiplegenomes.RAST.CDS.5987, Pseudomonas_E_qingdaonensis_S5_bc5__testmultiplegenomes.RAST.CDS.5988, Pseudomonas_E_qingdaonensis_S5_bc5__testmultiplegenomes.RAST.CDS.4666

Subsystem: Biotin metabolism